Streptomycin biosynthesis - Klebsiella pneumoniae subsp. pneumoniae NTUH-K2044 (serotype K1)
KEGG pathway kpu00521
Organism: Klebsiella pneumoniae subsp. pneumoniae NTUH-K2044 (serotype K1) (Prokaryotes > Bacteria > Enterobacteria > Klebsiella)
Genes are placed on KEGG's reference pathway by orthology. The organism may not use every step.
Class: Metabolism > Biosynthesis of other secondary metabolites

dTDP-L-Rha biosynthesis, Glc-1P => dTDP-L-Rha (module M00793, partly present)
(1) D-Glucose 1-phosphate => dTDP-glucose. dTTP + D-Glucose 1-phosphate <=> Diphosphate + dTDP-glucose (R02328, EC 2.7.7.24). Catalysed by glucose-1-phosphate thymidylyltransferase: rmlA (KP1_0151).
(2) dTDP-glucose => dTDP-4-oxo-6-deoxy-D-glucose. dTDP-glucose <=> dTDP-4-oxo-6-deoxy-D-glucose + H2O (R06513, EC 4.2.1.46). Catalysed by dTDP-glucose 4,6-dehydratase: rmlB (KP1_0150).
(3) dTDP-4-oxo-6-deoxy-D-glucose => dTDP-4-dehydro-beta-L-rhamnose. Reaction R06514. No gene is listed for this step.
(4) dTDP-4-dehydro-beta-L-rhamnose => dTDP-L-rhamnose. Reaction R02777. No gene is listed for this step.

Further reactions
  D-Glucose 1-phosphate <=> D-Glucose 6-phosphate (R08639, EC 5.4.2.2). Catalysed by phosphoglucomutase: pgm (KP1_1664).
  1D-myo-Inositol 3-phosphate => myo-Inositol. 1D-myo-Inositol 3-phosphate + H2O <=> myo-Inositol + Orthophosphate (R01187, EC 3.1.3.25). Catalysed by myo-inositol-1(or 4)-monophosphatase: suhB (KP1_4117), KP1_1580, KP1_0314.
  myo-Inositol => 2,4,6/3,5-Pentahydroxycyclohexanone. myo-Inositol + NAD+ <=> 2,4,6/3,5-Pentahydroxycyclohexanone + NADH + H+ (R01183, EC 1.1.1.18). Catalysed by myo-inositol 2-dehydrogenase / D-chiro-inositol 1-dehydrogenase: KP1_0560, KP1_1420.
  D-Glucose => D-Glucose 6-phosphate. ATP + D-Glucose <=> ADP + D-Glucose 6-phosphate (R00299, EC 2.7.1.2). Catalysed by glucokinase: glk (KP1_3989).
